Xylene degradation - Bacillus sp. SB49
KEGG pathway basb00622
Organism: Bacillus sp. SB49 (Prokaryotes > Bacteria > Bacilli > Bacillus)
Derived from the reference map by orthology, which does not show that the pathway is active here.
Class: Metabolism > Xenobiotics biodegradation and metabolism

## Reactions
4-Methylcatechol => 2-Hydroxy-5-methyl-cis,cis-muconic semialdehyde. 4-Methylcatechol + Oxygen <=> 2-Hydroxy-5-methyl-cis,cis-muconic semialdehyde (R05295, EC 1.13.11.2). Catalysed by catechol 2,3-dioxygenase: M662_11225.
2,3-Dihydroxytoluene => 2-Hydroxy-6-keto-2,4-heptadienoate. 2,3-Dihydroxytoluene + Oxygen <=> 2-Hydroxy-6-keto-2,4-heptadienoate (R04089, EC 1.13.11.2). Catalysed by catechol 2,3-dioxygenase: M662_11225.
